Lactobacillus parabrevis strain LMG 11984 (Tjmoutinho/Lactobacillus): Starch and sucrose metabolism
Organism: Levilactobacillus parabrevis
9 reactions and 16 genes.
The model file names no subsystems; reactions are grouped by the subsystem or pathway that their identifiers have in BiGG, VMH, KEGG or MetaCyc, so a group may be only a fragment of its pathway.

reaction | equation | compartment | EC | gene rule | PMID
alpha,alpha-Trehalose:orthophosphate beta-D-glucosyltransferase | Phosphate + TRHL ⇌ D-Glucose + beta-D-Glucose 1-phosphate | cytosol | 2.4.1.64 | (357278_._3_._peg_._19 or 357278_._3_._peg_._1957) and 357278_._3_._peg_._19 | -
Maltose:phosphate 1-beta-D-glucosyltransferase | Phosphate + Maltose ⇌ D-Glucose + beta-D-Glucose 1-phosphate | cytosol | 2.4.1.8 | (357278_._3_._peg_._19 or 357278_._3_._peg_._1957) and 357278_._3_._peg_._19 | -
Maltodextrin glucosidase (maltotriose) | H2O + Amylotriose ⇌ D-Glucose + Maltose | cytosol | 2.4.1.8, 3.2.1.20 | 357278_._3_._peg_._13 | -
Dextrin 6-alpha-D-glucanohydrolase | H2O + Starch ⇌ D-Glucose + Amylose | cytosol | 3.2.1.33 | 357278_._3_._peg_._1415 or 357278_._3_._peg_._2076 or 357278_._3_._peg_._2496 | -
alpha,alpha-Trehalose glucohydrolase | H2O + TRHL ⇌ 2 D-Glucose | cytosol | 3.2.1.28 | 357278_._3_._peg_._1873 or 357278_._3_._peg_._348 or 357278_._3_._peg_._362 | -
maltose glucohydrolase | H2O + Maltose → 2 D-Glucose | cytosol | 3.2.1.20 | 357278_._3_._peg_._13 or (357278_._3_._peg_._1878 or 357278_._3_._peg_._2410 or 357278_._3_._peg_._758 or 357278_._3_._peg_._934) | -
beta-D-Glucose 1-phosphate 1,6-phosphomutase | beta-D-Glucose 1-phosphate ⇌ beta-D-Glucose 6-phosphate | cytosol | 5.4.2.6 | (357278_._3_._peg_._1129 or 357278_._3_._peg_._541) or (357278_._3_._peg_._1129 or 357278_._3_._peg_._541) | -
cellobiose glucohydrolase | H2O + CELB → 2 beta-D-Glucose | cytosol | 3.2.1.21 | 357278_._3_._peg_._660 | -
cellobiose glucohydrolase | H2O + CELB → 2 D-Glucose | cytosol | 3.2.1.21, 3.2.1.74 | 357278_._3_._peg_._660 | -